1965549.0 (lanl/friendlyNets): D-Glutamine and D-glutamate metabolism
Organism: Gemmiger sp. An120
3 reactions and 3 genes.
The model file names no subsystems; reactions are grouped by the subsystem or pathway that their identifiers have in BiGG, VMH, KEGG or MetaCyc, so a group may be only a fragment of its pathway.

- UDP-MurNAc + ATP + L-Alanine => UDP-N-acetylmuramoyl-L-alanine + ADP + Phosphate + H+ in the cytosol. UDP-N-acetylmuramate:L-alanine ligase (ADP-forming) (EC 6.3.2.8), encoded by WP_087170961.1.
- D-Glutamate + ATP + UDP-N-acetylmuramoyl-L-alanine => ADP + Phosphate + H+ + UDP-N-acetylmuramoyl-L-alanyl-D-glutamate in the cytosol. UDP-N-acetylmuramoyl-L-alanine:D-glutamate ligase(ADP-forming) (EC 6.3.2.9), encoded by WP_087172320.1.
- L-Glutamate <=> D-Glutamate in the cytosol. glutamate racemase (EC 5.1.1.3), encoded by WP_087172031.1.

Genes: WP_087170961.1, WP_087172320.1, WP_087172031.1